alpha-Linolenic acid metabolism in Pseudomonas aeruginosa
Subsystem of Pseudomonas_aeruginosa_F9670_SEED_model (liaochen1988/Source_code_for_Pseudomonas_Metabolomics_Paper), a genome-scale metabolic model of Pseudomonas aeruginosa. It holds 3 reactions and 5 genes.
The model file names no subsystems; reactions are grouped by the subsystem or pathway that their identifiers have in BiGG, VMH, KEGG or MetaCyc, so a group may be only a fragment of its pathway.

- NAD + 3-Hydroxy-OPC8-CoA <=> NADH + H+ + 3-Oxo-OPC8-CoA in the cytosol_0. rxn07680 (EC 1.1.1.211, 1.1.1.35), encoded by fig|287.6615.peg.2678 or fig|287.6615.peg.3680 or fig|287.6615.peg.3794 or fig|287.6615.peg.6098 or fig|287.6615.peg.2032.
- NAD + 3-Hydroxy-OPC4-CoA <=> NADH + H+ + 3-Oxo-OPC4-CoA in the cytosol_0. rxn07688 (EC 1.1.1.211, 1.1.1.35), encoded by fig|287.6615.peg.6098 or fig|287.6615.peg.3794 or fig|287.6615.peg.2032 or fig|287.6615.peg.2678 or fig|287.6615.peg.3680.
- NAD + 3-Hydroxy-OPC6-CoA <=> NADH + H+ + 3-Oxo-OPC6-CoA in the cytosol_0. rxn07684 (EC 1.1.1.211, 1.1.1.35), encoded by fig|287.6615.peg.6098 or fig|287.6615.peg.3794 or fig|287.6615.peg.2032 or fig|287.6615.peg.2678 or fig|287.6615.peg.3680.